One subsystem of Model Exported from COBRA Toolbox (sysbiolux/ISB705MetabolicNetworkModeling), a genome-scale metabolic model of Arabidopsis thaliana: 1 reaction.

Boundary reactions, unknownCompartment3, both ways: L-Alanine_c.

Subsystem: Alanine transport